One subsystem of Path2Models BMID000000141149, a genome-scale metabolic model of Streptococcus pyogenes serotype M3 (strain ATCC BAA-595 / MGAS315): 6 reactions and 14 genes.
The model assigns no subsystems; reactions are grouped by the KEGG pathway of their KEGG reaction, so a group may be only a fragment of its pathway. Arrows are two-way because the pipeline did not curate directions.

1. Succinate-semialdehyde:NADP+ oxidoreductase, EC 1.2.1.16, 1.2.1.79
   2 H(+) + succinate(2-) + NADPH <=> 4-oxobutanoate + H2O + NADP(+)  (intracellular)
   Genes: SpyM3_0748 or MetaCyc_GJDL_809_MONOMER

2. Succinate-semialdehyde:NAD+ oxidoreductase, EC 1.2.1.16, 1.2.1.24
   2 H(+) + NADH(2-) + succinate(2-) <=> 4-oxobutanoate + H2O + NAD(+)  (intracellular)
   Genes: SpyM3_0748

3. 3,4-dihydroxyphenylethyleneglycol:NAD+ oxidoreductase, EC 1.1.1.1
   3,4-dihydroxyphenylethyleneglycol + NAD(+) <=> H(+) + NADH(2-) + 3,4-dihydroxymandelaldehyde  (intracellular)
   Genes: SpyM3_0036 or SpyM3_0037 or SpyM3_0772 or MetaCyc_GJDL_70_MONOMER or MetaCyc_GJDL_71_MONOMER

4. 4-Hydroxyphenylethanol:NAD+ oxidoreductase, EC 1.1.1.1, 1.1.1.90
   H(+) + NADH(2-) + (4-hydroxyphenyl)acetaldehyde <=> 2-(4-hydroxyphenyl)ethanol + NAD(+)  (intracellular)
   Genes: MetaCyc_GJDL_70_MONOMER or MetaCyc_GJDL_71_MONOMER

5. R04777, EC 2.3.1.-
   H(+) + CoA + p-Hydroxyphenylacetylglycine <=> glycine + 4-Hydroxyphenylacetyl-CoA  (intracellular)
   Genes: SpyM3_0369 or SpyM3_0802 or SpyM3_1195

6. R03943, EC 2.1.1.-
   H(+) + S-adenosyl-L-homocysteine + Hordenine <=> S-adenosyl-L-methionine + N-methyltyraminium  (intracellular)
   Genes: SpyM3_0229 or SpyM3_0882 or SpyM3_1024 or SpyM3_1299

Genes: SpyM3_0748, MetaCyc_GJDL_809_MONOMER, SpyM3_0036, SpyM3_0037, SpyM3_0772, MetaCyc_GJDL_70_MONOMER, MetaCyc_GJDL_71_MONOMER, SpyM3_0369, SpyM3_0802, SpyM3_1195, SpyM3_0229, SpyM3_0882, SpyM3_1024, SpyM3_1299

Subsystem: Tyrosine metabolism